Amino sugar and nucleotide sugar metabolism in Bacillus sp. CAG:988
Subsystem of 1262708.0 (lanl/friendlyNets), a genome-scale metabolic model of Bacillus sp. CAG:988. It holds 8 reactions and 3 genes.
The model file names no subsystems; reactions are grouped by the subsystem or pathway that their identifiers have in BiGG, VMH, KEGG or MetaCyc, so a group may be only a fragment of its pathway.

1. UDP-N-acetylmuramate:NADP+ oxidoreductase (rxn02285_c0), EC 1.1.1.158, 1.3.1.98
   NADP + UDP-MurNAc <=> UDP-N-acetylglucosamine enolpyruvate + NADPH + H+  (cytosol)
   Genes: CDE08708.1

2. chitobiose N-acetylglucosaminohydrolase (rxn00016_c0), EC 3.2.1.52
   Chitobiose + H2O => 2 N-Acetyl-D-glucosamine  (cytosol)
   Genes: CDE07265.1

3. N-Acetyl-D-glucosamine-6-phosphate amidohydrolase (rxn01484_c0), EC 3.5.1.25
   Acetate + D-Glucosamine phosphate => H2O + N-Acetyl-D-glucosamine 6-phosphate  (cytosol)

4. N-Acetyl-D-glucosamine 1-phosphate 1,6-phosphomutase (rxn01505_c0), EC 5.4.2.3
   N-Acetyl-D-glucosamine 6-phosphate => N-Acetyl-D-glucosamine1-phosphate  (cytosol)

5. UTP:N-acetyl-alpha-D-glucosamine-1-phosphate uridylyltransferase (rxn00293_c0), EC 2.7.7.23
   UTP + N-Acetyl-D-glucosamine1-phosphate => PPi + UDP-N-acetylglucosamine  (cytosol)

6. Phosphoenolpyruvate:UDP-N-acetyl-D-glucosamine 1-carboxyvinyl-transferase (rxn00461_c0), EC 2.5.1.7
   UDP-N-acetylglucosamine + Phosphoenolpyruvate => Phosphate + UDP-N-acetylglucosamine enolpyruvate  (cytosol)
   Genes: CDE08862.1

7. UDP-N-acetyl-D-glucosamine 4-epimerase (rxn00295_c0), EC 5.1.3.2, 5.1.3.7
   UDP-N-acetylglucosamine => UDP-N-acetyl-D-galactosamine  (cytosol)

8. UDP-N-acetyl-D-glucosamine 2-epimerase (rxn00297_c0), EC 5.1.3.14
   UDP-N-acetylglucosamine => UDP-N-acetyl-D-mannosamine  (cytosol)

Genes: CDE08708.1, CDE08862.1, CDE07265.1